One subsystem of CC (cumbof/muODE), a genome-scale metabolic model of an organism or community that the file does not name: 3 reactions and 5 genes.

- H2O + NAD + L-Glutamate ⇌ H+ + NADH + 2-Oxoglutarate + NH3 in the cytosol. L-Glutamate:NAD+ oxidoreductase (deaminating) (EC 1.4.1.3), encoded by CP102277_1_2050. KEGG R00243; MetaNetX MNXR100085.
- Glutaconyl-1-CoA → CO2 + Crotonyl-CoA in the cytosol. Glutaconyl-1-CoA carboxy-lyase (EC 1.3.8.6), encoded by CP102277_1_1229 or CP102277_1_860. KEGG R03028; MetaNetX MNXR107899.
- 2 NADH + Crotonyl-CoA + 2 Oxidizedferredoxin → 2 NAD + Butyryl-CoA + 2 Reducedferredoxin in the cytosol. Butyryl-CoA dehydrogenase (Etf complex) (EC 1.3.1.109), encoded by CP102277_1_861 or CP102277_1_862.

Subsystem: L-glutamate degradation XI (reductive Stickland reaction)